One subsystem of AGORA 1.03 Klebsiella pneumoniae pneumoniae MGH78578, a genome-scale metabolic model of Klebsiella pneumoniae pneumoniae MGH78578: 36 reactions and 53 genes.

1. 6-phospho-beta-glucosidase, EC 3.2.1.86
   H2O + Salicin 6-phosphate -> 2-(Hydroxymethyl)phenol + D-Glucose 6-phosphate  (cytosol)
   Genes: 272620.3.peg.1330 or 272620.3.peg.2582 or 272620.3.peg.2828 or 272620.3.peg.3336 or 272620.3.peg.4664

2. alpha-D-Glucose 6-phosphate ketol-isomerase, EC 5.1.3.15, 5.3.1.9
   D-Glucose 6-phosphate <-> beta-D-glucose 6-phosphate  (cytosol)
   Genes: 272620.3.peg.4431

3. beta-D-Glucose 6-phosphate ketol-isomerase, EC 5.3.1.9
   beta-D-glucose 6-phosphate <-> D-Fructose 6-phosphate  (cytosol)
   Genes: 272620.3.peg.4431

4. Phosphofructokinase, EC 2.7.1.11
   ATP + D-Fructose 6-phosphate -> ADP + D-Fructose 1,6-bisphosphate + H+  (cytosol)
   Genes: 272620.3.peg.2200 or 272620.9.peg.4259 or 272620.3.peg.4265

5. Fructose-Bisphosphate Aldolase, EC 4.1.2.13
   D-Fructose 1,6-bisphosphate <-> Dihydroxyacetone phosphate + Glyceraldehyde 3-phosphate  (cytosol)
   Genes: 272620.9.peg.2569 or 272620.3.peg.3359 or 272620.9.peg.352

6. Triose-Phosphate Isomerase, EC 5.3.1.1
   Dihydroxyacetone phosphate <-> Glyceraldehyde 3-phosphate  (cytosol)
   Genes: 272620.9.peg.1149 or 272620.3.peg.4045

7. Glyceraldehyde-3-Phosphate Dehydrogenase, EC 1.2.1.12, 1.2.1.59
   Glyceraldehyde 3-phosphate + NAD+ + phosphate <-> 3-Phospho-D-glyceroyl phosphate + H+ + NADH  (cytosol)
   Genes: 272620.3.peg.1216 or 272620.3.peg.1506 or 272620.3.peg.1727

8. Acylphosphatase, EC 3.6.1.7
   3-Phospho-D-glyceroyl phosphate + H2O -> 3-Phospho-D-glycerate + H+ + phosphate  (cytosol)
   Genes: 272620.3.peg.1022

9. Phosphoglycerate Kinase, EC 2.7.2.3
   3-Phospho-D-glycerate + ATP <-> 3-Phospho-D-glyceroyl phosphate + ADP  (cytosol)
   Genes: 272620.3.peg.3360

10. Phosphoglycerate Mutase, EC 5.4.2.1, 5.4.2.11, 5.4.2.12
   D-Glycerate 2-phosphate <-> 3-Phospho-D-glycerate  (cytosol)
   Genes: 272620.9.peg.4019 or 272620.9.peg.4889 or 272620.3.peg.779

11. Fructose-Bisphosphatase, EC 3.1.3.11
   D-Fructose 1,6-bisphosphate + H2O -> D-Fructose 6-phosphate + phosphate  (cytosol)
   Genes: 272620.3.peg.4041 or 272620.3.peg.4641

12. Glucose-6-Phosphate Isomerase, EC 5.3.1.9
   D-Glucose 6-phosphate <-> D-Fructose 6-phosphate  (cytosol)
   Genes: 272620.9.peg.4457

13. Phosphoglucomutase, EC 5.4.2.2, 5.4.2.5, 5.4.2.8
   D-Glucose 1-phosphate <-> D-Glucose 6-phosphate  (cytosol)
   Genes: 272620.3.peg.724

14. Salicin 6 phosphate glucohydrolase
   H2O + Salicin 6-phosphate -> 2-(Hydroxymethyl)phenol + beta-D-glucose 6-phosphate  (cytosol)
   Genes: 272620.3.peg.1330 or 272620.3.peg.2582 or 272620.3.peg.2828 or 272620.3.peg.3052 or 272620.3.peg.3336 or 272620.3.peg.4664

15. Arbutin 6-phosphate glucohydrolase, EC 3.2.1.86
   Arbutin 6-phosphate + H2O -> D-Glucose 6-phosphate + Hydroquinone  (cytosol)
   Genes: 272620.3.peg.1330 or 272620.3.peg.2582 or 272620.3.peg.2828 or 272620.3.peg.3336 or 272620.3.peg.4664

16. Arbutin 6-phosphate glucohydrolase
   Arbutin 6-phosphate + H2O -> beta-D-glucose 6-phosphate + Hydroquinone  (cytosol)
   Genes: 272620.3.peg.1330 or 272620.3.peg.2582 or 272620.3.peg.2828 or 272620.3.peg.3052 or 272620.3.peg.3336 or 272620.3.peg.4664

17. alcohol dehydrogenase (ethanol), EC 1.1.1.1, 1.1.1.71
   ethanol + NAD+ <-> acetaldehyde + H+ + NADH  (cytosol)
   Genes: 272620.3.peg.1865 or 272620.3.peg.2216 or (272620.3.peg.4063 and 272620.3.peg.4064) or 272620.3.peg.4698

18. Aldehyde Dehydrogenase (Acetaldehyde, NAD), EC 1.2.1.3, 1.2.1.5
   acetaldehyde + H2O + NAD+ -> acetate + 2 H+ + NADH  (cytosol)
   Genes: 272620.3.peg.2995 or 272620.3.peg.3366 or 272620.3.peg.549

19. Acetyl Coenzyme A Synthetase, EC 6.2.1.1
   acetate + ATP + CoA -> Acetyl-CoA + AMP + Diphosphate  (cytosol)
   Genes: 272620.3.peg.4496

20. pyruvate dehydrogenase (dihydrolipoamide) reversible, EC 2.3.1.12, 2.3.1.168
   S-Acetyldihydrolipoamide + CoA <-> Acetyl-CoA + dihydrolipoamide  (cytosol)
   Genes: 272620.3.peg.121

21. pyruvate dehydrogenase (dihydrolipoamide dehydrogenase)
   dihydrolipoamide + NAD+ -> H+ + lipoamide + NADH  (cytosol)
   Genes: 272620.3.peg.122 or 272620.3.peg.122

22. pyruvate dehydrogenase (lipoamide), EC 1.2.4.1
   H+ + lipoamide + pyruvate -> S-Acetyldihydrolipoamide + CO2  (cytosol)

23. Thiamin diphosphate carboxylase
   acetaldehyde + Thiamine diphosphate <-> Hydroxy ethyl Thiamin diphosphate  (cytosol)
   Genes: 272620.3.peg.2752

24. aldehyde dehydrogenase D glyceraldehyde NAD
   D-Glyceraldehyde + H2O + NAD+ -> D-glycerate + 2 H+ + NADH  (cytosol)
   Genes: 272620.3.peg.2995 or 272620.3.peg.3366 or 272620.3.peg.549

25. 6-phospho-beta-glucosidase
   6-Phospho-beta-D-glucosyl-(1,4)-D-glucose + H2O -> D-Glucose 6-phosphate + D-glucose  (cytosol)
   Genes: 272620.3.peg.1330 or 272620.3.peg.2582 or 272620.3.peg.2828 or 272620.3.peg.3336 or 272620.3.peg.4664

26. Glucose-1-phosphatase, EC 3.1.3.10
   D-Glucose 1-phosphate + H2O <-> D-glucose + phosphate  (cytosol)
   Genes: 272620.3.peg.1044

27. aldose 1-epimerase (glucose), reversible
   beta D-glucose <-> D-glucose  (cytosol)
   Genes: 272620.3.peg.780

28. Hexokinase (D-Glucose:ATP), EC 2.7.1.1, 2.7.1.2
   ATP + D-glucose -> ADP + D-Glucose 6-phosphate + H+  (cytosol)
   Genes: 272620.9.peg.2761

29. Enolase, EC 4.2.1.11
   D-Glycerate 2-phosphate <-> H2O + Phosphoenolpyruvate  (cytosol)
   Genes: 272620.9.peg.3139

30. Pyruvate Kinase, EC 2.7.1.40
   ADP + H+ + Phosphoenolpyruvate -> ATP + pyruvate  (cytosol)
   Genes: 272620.3.peg.2145 or 272620.3.peg.2385

31. L-Lactate Dehydrogenase, EC 1.1.1.27
   (S)-lactate + NAD+ <-> H+ + NADH + pyruvate  (cytosol)
   Genes: 272620.3.peg.1646 or 272620.3.peg.2155 or 272620.3.peg.3989

32. phosphoenolpyruvate synthase, EC 2.7.9.2
   ATP + H2O + pyruvate -> AMP + 2 H+ + Phosphoenolpyruvate + phosphate  (cytosol)
   Genes: 272620.3.peg.2174

33. fructose-1-phosphate kinase, EC 2.7.1.56
   ATP + D-Fructose 1-phosphate -> ADP + D-Fructose 1,6-bisphosphate + H+  (cytosol)
   Genes: 272620.3.peg.2605

34. glucose-1-phosphate adenylyltransferase, EC 2.7.7.27
   ATP + D-Glucose 1-phosphate + H+ -> ADP alpha-D-glucoside(2-) + Diphosphate  (cytosol)
   Genes: 272620.3.peg.3838

35. ATPD-glucose 6-phosphotransferase
   ATP + beta D-glucose -> ADP + beta-D-glucose 6-phosphate + H+  (cytosol)
   Genes: 272620.3.peg.2750

36. Phosphofructokinase, EC 2.7.1.11, 2.7.1.144, 2.7.1.56
   ATP + D-Tagatose 6-phosphate -> ADP + H+ + D-Tagatose 1,6-biphosphate  (cytosol)
   Genes: 272620.3.peg.2605 or 272620.3.peg.4234 or 272620.3.peg.4265

Subsystem: Glycolysis/gluconeogenesis